Vitamin B6 metabolism in Streptococcus sobrinus
Subsystem of 1310.8 (emmamglass/PATHGENN), a genome-scale metabolic model of Streptococcus sobrinus. It holds 8 reactions and 6 genes.
The model file names no subsystems; reactions are grouped by the subsystem or pathway that their identifiers have in BiGG, VMH, KEGG or MetaCyc, so a group may be only a fragment of its pathway.
The model names genes by KEGG entries, such as bpdz:BBN53_07405. These are probably homologs, not this organism's own genes.

1. NAD-dependent threonine 4-phosphate dehydrogenase (rxn03951_c), EC 1.1.1.262
   4-(Phosphonooxy)-threonine + NAD ⇌ 2-Amino-3-oxo-4-phosphonooxybutyrate + NADH + H+  (cytosol)
   Genes: bpdz:BBN53_07405 or rhj:HZY79_12550

2. rxn05116 (rxn05116_c)
   H+ + 2-Amino-3-oxo-4-phosphonooxybutyrate → 3-Amino-2-oxopropyl phosphate + CO2  (cytosol)
   Genes: bpdz:BBN53_07405 or rhj:HZY79_12550

3. O-Phospho-4-hydroxy-L-threonine phospho-lyase (adding water) (rxn03446_c), EC 4.2.3.1
   H2O + 4-(Phosphonooxy)-threonine → 4-Hydroxy-L-threonine + Phosphate  (cytosol)
   Genes: ssob:DK181_00545

4. 2.7.1.35 (Plastidal) (rxn38692_c), EC 2.7.1.-
   Pyridoxol + ATP ⇌ Pyridoxine phosphate + ADP + H+  (cytosol)
   Genes: ssob:DK181_01010

5. 2.7.1.35 (Plastidal) (rxn38694_c)
   PM + ATP ⇌ Pyridoxamine phosphate + ADP + H+  (cytosol)
   Genes: ssob:DK181_01010

6. O-Phospho-4-hydroxy-L-threonine:2-oxoglutarate aminotransferase (rxn03445_c), EC 2.6.1.52
   4-(Phosphonooxy)-threonine + 2-Oxoglutarate ⇌ 2-Oxo-3-hydroxy-4-phosphobutanoate + L-Glutamate  (cytosol)
   Genes: ssob:DK181_02535

7. PYRIDOXINE-4-DEHYDROGENASE-RXN (rxn38275_c), EC 1.1.1.65
   NADP + Pyridoxol ⇌ NADPH + H+ + Pyridoxal  (cytosol)
   Genes: gen:GM3709_1793

8. Rxnbwi-11.D (rxn38691_c), EC 2.7.1.35
   Pyridoxal + ATP ⇌ Pyridoxal phosphate + ADP + H+  (cytosol)
   Genes: ssob:DK181_01010

Genes: bpdz:BBN53_07405, rhj:HZY79_12550, ssob:DK181_00545, ssob:DK181_01010, ssob:DK181_02535, gen:GM3709_1793